filtered-Reactions.tbl (DriesClose/Validation-PaRMMoSaHN): methylerythritol phosphate pathway I
Organism: an organism or community that the file does not name
11 reactions and 7 genes.

- CTP + 2-C-methyl-D-erythritol4-phosphate <-> PPi + 4--cytidine5-diphospho-2-C-methyl-D-erythritol in the cytosol. CTP: 2-C-Methyl-D-erythritol 4-phosphate cytidylyltransferase (EC 2.7.7.60), encoded by OCPOBL_28510.
- ATP + 4--cytidine5-diphospho-2-C-methyl-D-erythritol -> H+ + ADP + 2-phospho-4--cytidine5-diphospho-2-C-methyl-D-erythritol in the cytosol. ATP:4-(Cytidine 5'-diphospho)-2-C-methyl-D-erythritol 2-phosphotransferase (EC 2.7.1.148), encoded by OCPOBL_21990.
- 2-phospho-4--cytidine5-diphospho-2-C-methyl-D-erythritol -> CMP + 2-C-methyl-D-erythritol2-4-cyclodiphosphate in the cytosol. 2-Phospho-4-(cytidine 5'-diphospho)-2-C-methyl-D-erythritol CMP-lyase (cyclizing) (EC 4.6.1.12), encoded by OCPOBL_28510.
- H+ + NADH + 2-C-methyl-D-erythritol2-4-cyclodiphosphate -> H2O + NAD + 1-Hydroxy-2-methyl-2-butenyl 4-diphosphate in the cytosol. 2C-methyl-D-erythritol 2,4 cyclodiphosphate dehydratase (EC 1.17.7.3), encoded by OCPOBL_25685.
- H+ + NADPH + 1-Hydroxy-2-methyl-2-butenyl 4-diphosphate -> H2O + NADP + Isopentenyldiphosphate in the cytosol. isopentenyl-diphosphate:NAD(P)+ oxidoreductase (EC 1.17.7.4, 1.17.1.2), encoded by OCPOBL_06190 or OCPOBL_06195.
- H+ + NADPH + 1-Hydroxy-2-methyl-2-butenyl 4-diphosphate -> H2O + NADP + DMAPP in the cytosol. dimethyallyl diphosphate:NADP+ oxidoreductase (EC 1.17.7.4, 1.17.1.2), encoded by OCPOBL_06190 or OCPOBL_06195.
- H2O + NAD + DMAPP -> H+ + NADH + 1-Hydroxy-2-methyl-2-butenyl 4-diphosphate in the cytosol. 1-hydroxy-2-methyl-2-(E)-butenyl 4-diphosphate reductase (dmpp) (EC 1.17.7.4, 1.17.1.2), encoded by OCPOBL_06190 or OCPOBL_06195.
- H+ + NADH + 1-Hydroxy-2-methyl-2-butenyl 4-diphosphate -> H2O + NAD + Isopentenyldiphosphate in the cytosol. isopentenyl-diphosphate:NAD+ oxidoreductase (EC 1.17.7.4, 1.17.1.2), encoded by OCPOBL_06190 or OCPOBL_06195.
- 2 H+ + 2-C-methyl-D-erythritol2-4-cyclodiphosphate + 2 Reducedferredoxin -> H2O + 1-Hydroxy-2-methyl-2-butenyl 4-diphosphate + 2 Oxidizedferredoxin in the cytosol. (E)-4-hydroxy-3-methylbut-2-enyl-diphosphate synthase (EC 1.17.7.3), encoded by OCPOBL_25685.
- Pyruvate + H+ + Glyceraldehyde3-phosphate -> CO2 + 1-deoxy-D-xylulose5-phosphate in the cytosol. 1-Deoxy-D-xylulose-5-phosphate pyruvate-lyase (carboxylating) (EC 2.2.1.7, 4.1.3.37), encoded by OCPOBL_03605.
- NADP + 2-C-methyl-D-erythritol4-phosphate <-> H+ + NADPH + 1-deoxy-D-xylulose5-phosphate in the cytosol. 1-Deoxy-D-xylulose-5-phosphate isomeroreductase (EC 1.1.1.267), encoded by OCPOBL_04505.

Genes: OCPOBL_28510, OCPOBL_21990, OCPOBL_03605, OCPOBL_04505, OCPOBL_06190, OCPOBL_06195, OCPOBL_25685